One subsystem of SRR9206104.asm1 (Gibbons-Lab/2021_microbiome_course_data), a genome-scale metabolic model of an organism or community that the file does not name: 3 reactions and 3 genes.
The model file names no subsystems; reactions are grouped by the subsystem or pathway that their identifiers have in BiGG, VMH, KEGG or MetaCyc, so a group may be only a fragment of its pathway.

reaction | equation | compartment | EC | gene rule | PMID
Dihydropyrimidinase (dihydrothymine) | 5,6-Dihydrothymine + H2O => 3-Ureidoisobutyrate + H+ | cytosol | 3.5.2.2 | k141_850_215 | -
Dihydrouracil dehydrogenase (NADP) | 5,6-dihydrouracil + NADP+ <=> H+ + NADPH + Uracil | cytosol | 1.3.1.2 | k141_1085_559 or (k141_1085_559 and k141_579_54) | -
Dihydrothymin dehydrogenase (NADP) | 5,6-Dihydrothymine + NADP+ <=> H+ + NADPH + Thymine | cytosol | 1.3.1.2 | k141_1085_559 or (k141_1085_559 and k141_579_54) | -

Subsystem: Pyrimidine catabolism